Lactobacillus crispatus strain UMNLC19 (Tjmoutinho/Lactobacillus): genome-scale metabolic model of Lactobacillus crispatus
File 47770.83.xml in the GitHub repository Tjmoutinho/Lactobacillus.

The model has 904 reactions, 977 metabolites and 417 genes. Metabolites by compartment: cytosol 886, extracellular 91.
The model file names no subsystems; reactions are grouped by the subsystem or pathway that their identifiers have in BiGG, VMH, KEGG or MetaCyc, so a group may be only a fragment of its pathway.

Subsystems (reactions, genes):
- Reactions with no subsystem: 250, 176
- Transport: 95, 64
- Exchange and demand reactions: 92, 0
- Purine metabolism: 37, 28
- Pyrimidine metabolism: 36, 34
- Porphyrin and chlorophyll metabolism: 24, 1
- Glycolysis / Gluconeogenesis: 17, 20
- Glycine, serine and threonine metabolism: 15, 12
- Pentose phosphate pathway: 14, 16
- Galactose metabolism: 12, 10
- Amino sugar and nucleotide sugar metabolism: 12, 9
- Starch and sucrose metabolism: 11, 10
- Arginine and proline metabolism: 11, 8
- Pantothenate and CoA biosynthesis: 9, 4
- Alanine, aspartate and glutamate metabolism: 9, 8
- Terpenoid backbone biosynthesis: 9, 8
- Riboflavin metabolism: 8, 5
- Glycerophospholipid metabolism: 8, 8
- Pyruvate metabolism: 8, 8
- One carbon pool by folate: 8, 5
- Nicotinate and nicotinamide metabolism: 8, 7
- Peptidoglycan biosynthesis: 7, 4
- Lysine biosynthesis: 7, 4
- Pentose and glucuronate interconversions: 7, 8
- Naphthalene degradation: 7, 2
- Ubiquinone and other terpenoid-quinone biosynthesis: 7, 1
- Propanoate metabolism: 6, 9
- Primary bile acid biosynthesis: 6, 2
- Vitamin B6 metabolism: 6, 4
- Fatty acid elongation: 6, 1
- Fructose and mannose metabolism: 6, 6
- Anthocyanin biosynthesis: 6, 1
- Thiamine metabolism: 6, 6
- Streptomycin biosynthesis: 5, 7
- Tryptophan metabolism: 5, 2
- Cysteine and methionine metabolism: 5, 6
- Sphingolipid metabolism: 4, 5
- Atrazine degradation: 4, 3
- Retinol metabolism: 4, 2
- Histidine metabolism: 4, 4
- Glyoxylate and dicarboxylate metabolism: 4, 3
- Tyrosine metabolism: 4, 3
- Geraniol degradation: 3, 1
- Chloroalkane and chloroalkene degradation: 3, 2
- Drug metabolism - cytochrome P450: 3, 1
- Glutathione metabolism: 3, 3
- Valine, leucine and isoleucine degradation: 3, 1
- D-Glutamine and D-glutamate metabolism: 3, 3
- Limonene and pinene degradation: 2, 1
- Methane metabolism: 2, 4
- Ascorbate and aldarate metabolism: 2, 2
- Taurine and hypotaurine metabolism: 2, 4
- Phenylalanine metabolism: 2, 2
- Fatty Acid Degradation: 2, 2
- Steroid biosynthesis: 2, 1
- Carbon fixation in photosynthetic organisms: 2, 2
- Ether lipid metabolism: 2, 1
- Polycyclic aromatic hydrocarbon degradation: 2, 1
- D-Alanine metabolism: 2, 2
- Carotenoid biosynthesis: 2, 2
- Glycerolipid metabolism: 2, 2
- Glycosphingolipid biosynthesis - ganglio series: 2, 3
- Benzoate degradation: 2, 1
- Folate biosynthesis: 2, 1
- superpathway of chorismate metabolism: 2, 0
- Fatty acid biosynthesis: 2, 0
- S-adenosyl-L-methionine cycle I: 1, 1
- (aminomethyl)phosphonate degradation: 1, 1
- beta-Alanine metabolism: 1, 1
- Phosphonate and phosphinate metabolism: 1, 1
- pyruvate fermentation to opines: 1, 1
- L-proline biosynthesis II (from arginine): 1, 1
- poly(ribitol phosphate) wall teichoic acid biosynthesis I (B. subtilis): 1, 1
- fructan biosynthesis: 1, 1
- glycerol degradation I: 1, 2
- citrate lyase activation: 1, 1
- Clavulanic acid biosynthesis: 1, 1
- Synthesis and degradation of ketone bodies: 1, 1
- succinoglycan biosynthesis: 1, 1
- Lysine degradation: 1, 0
- Flavone and flavonol biosynthesis: 1, 1
- Butanoate metabolism: 1, 3
- rubber biosynthesis: 1, 1
- Nitrogen metabolism: 1, 1
- sophoraflavanone G biosynthesis: 1, 1
- glycerol degradation V: 1, 3
- heterolactic fermentation: 1, 1
- ATP biosynthesis: 1, 5
- Citrate cycle (TCA cycle): 1, 1
- Lipopolysaccharide biosynthesis: 1, 1
- superpathway of methylglyoxal degradation: 1, 1
- aerobic respiration I (cytochrome c): 1, 1
- dibenzothiophene desulfurization: 1, 1
- lactose degradation II: 1, 2
- Cyanoamino acid metabolism: 1, 1
- Metabolism of xenobiotics by cytochrome P450: 1, 1
- L-methionine salvage from L-homocysteine: 1, 1
- vicianin bioactivation: 1, 1
- L-lysine biosynthesis V: 1, 1
- Drug metabolism - other enzymes: 1, 1
- C5-Branched dibasic acid metabolism: 1, 1
- sedoheptulose bisphosphate bypass: 1, 3
- pentose phosphate pathway (oxidative branch) I: 1, 1
- superpathway of pentose and pentitol degradation: 1, 2
- L-leucine degradation I: 1, 0
- L-isoleucine degradation I: 1, 0
- enterobacterial common antigen biosynthesis: 1, 0

Biomass reaction GramPositiveBiomass auto biomass: 41.2914 ATP + 0.00793966 NAD + 0.00793966 NADP + 0.00793966 CoA + 0.00793966 FAD + 0.00793966 Pyridoxal phosphate + 0.00793966 S-Adenosyl-L-methionine + 0.261005 L-Glutamate + 0.00793966 Heme + 0.00793966 Mn2+ + 0.409331 Glycine + 0.00793966 Zn2+ + 0.267561 L-Alanine + 0.0424026 GTP + 0.323695 L-Lysine + 0.148326 L-Aspartate + 0.00793966 GSH + 0.00793966 Sulfate + 0.193398 L-Arginine + 0.0261242 CTP + 0.261005 L-Glutamine + 0.216753 L-Serine + 0.00793966 TPP + 0.00793966 Cu2+ + 0.113498 L-Methionine + 0.0282247 UTP + 0.00793966 Ca2+ + 0.0544956 L-Tryptophan + 0.176189 L-Phenylalanine + 41.257 H+ + 0.11104 L-Tyrosine + 0.056954 L-Cysteine + 0.00793966 Tetrahydrofolate + 0.00793966 Cl- + 0.34746 L-Leucine + 0.0169944 dATP + 0.00793966 Putrescine + 0.0819482 L-Histidine + 0.161028 L-Proline + 0.148326 L-Asparagine + 0.00793966 Co2+ + 0.307716 L-Valine + 0.186842 L-Threonine + 0.00793966 Calomide + 0.00793966 10-Formyltetrahydrofolate + 0.00793966 K+ + 0.00793966 Riboflavin + 0.0098827 dGTP + 0.00793966 Mg + 0.00793966 Spermidine + 0.270429 L-Isoleucine + 0.00793966 5-Methyltetrahydrofolate + 0.0098827 dCTP + 0.0169944 TTP + 0.00793966 Siroheme + 0.00180606 Bactoprenyl diphosphate + 0.00793966 Fe2+ + 0.00793966 fe3 + 0.00180606 tcam + 0.00793966 ACP + 0.00793966 2-Demethylmenaquinone 8 + 0.00793966 Menaquinone 8 + 0.00858713 phosphatidylethanolamine dioctadecanoyl + 0.00858713 Phosphatidylglycerol dioctadecanoyl + 0.00793966 Ubiquinone-8 + 0.00180606 Peptidoglycan polymer (n subunits) + 0.00180606 glycerol teichoic acid (n=45), linked, unsubstituted + 0.00180606 glycerol teichoic acid (n=45), linked, D-ala substituted + 0.00180606 glycerol teichoic acid (n=45), linked, glucose substituted + 0.00858713 Diisoheptadecanoylphosphatidylethanolamine + 0.00858713 Dianteisoheptadecanoylphosphatidylethanolamine + 0.00858713 Diisoheptadecanoylphosphatidylglycerol + 0.00858713 Dianteisoheptadecanoylphosphatidylglycerol + 0.00180606 Stearoyllipoteichoic acid (n=24), linked, unsubstituted + 0.00180606 Isoheptadecanoyllipoteichoic acid (n=24), linked, unsubstituted + 0.00180606 Anteisoheptadecanoyllipoteichoic acid (n=24), linked, unsubstituted + 0.00180606 Stearoyllipoteichoic acid (n=24), linked, glucose substituted + 0.00180606 Isoheptadecanoyllipoteichoic acid (n=24), linked, glucose substituted + 0.00180606 Anteisoheptadecanoyllipoteichoic acid (n=24), linked, glucose substituted + 0.00180606 Stearoyllipoteichoic acid (n=24), linked, N-acetyl-D-glucosamine + 0.00180606 Isoheptadecanoyllipoteichoic acid (n=24), linked, N-acetyl-D-glucosamine + 0.00180606 Anteisoheptadecanoyllipoteichoic acid (n=24), linked, N-acetyl-D-glucosamine + 0.00180606 Stearoyllipoteichoic acid (n=24), linked, D-alanine substituted + 0.00180606 Isoheptadecanoyllipoteichoic acid (n=24), linked, D-alanine substituted + 0.00180606 Anteisoheptadecanoyllipoteichoic acid (n=24), linked, D-alanine substituted + 0.00858713 Stearoylcardiolipin (B. subtilis) + 0.00858713 Isoheptadecanoylcardiolipin (B. subtilis) + 0.00858713 Anteisoheptadecanoylcardiolipin (B. subtilis) + Protein biosynthesis + DNA replication + RNA transcription => 45.354 H2O + 41.257 ADP + 41.2491 Phosphate + 0.1849 PPi + 0.00793966 Dimethylbenzimidazole + 0.00793966 Cobinamide + Biomass + 0.00793966 apo-ACP + 0.00722423 Peptidoglycan polymer (n-1 subunits)